One subsystem of AGORA2 Yersinia enterocolitica FORC 002, a genome-scale metabolic model of Yersinia enterocolitica FORC 002, version 2.01: 12 reactions and 11 genes.

1. 3,4-Dihydroxy-2-butanone-4-phosphate synthase, EC 4.1.99.12
   D-ribulose 5-phosphate(2-) -> 3,4-dihydroxy-2-butanone 4-phosphate + Formate + H+  (cytosol)
   Genes: Yersinia_enterocolitica_FORC_002__.RAST.CDS.2262 and Yersinia_enterocolitica_FORC_002__.RAST.CDS.3786
   MetaNetX MNXR26412

2. riboflavin synthase, EC 2.5.1.9
   4-(1-D-Ribitylamino)-5-aminouracil + 3,4-dihydroxy-2-butanone 4-phosphate -> 6,7-Dimethyl-8-(1-D-ribityl)lumazine + 2 H2O + phosphate  (cytosol)
   Genes: Yersinia_enterocolitica_FORC_002__.RAST.CDS.1051
   MetaNetX MNXR82301

3. riboflavin synthase, EC 2.5.1.9
   2 6,7-Dimethyl-8-(1-D-ribityl)lumazine -> 4-(1-D-Ribitylamino)-5-aminouracil + Riboflavin  (cytosol)
   Genes: Yersinia_enterocolitica_FORC_002__.RAST.CDS.2055
   MetaNetX MNXR84099

4. Riboflavin Kinase, EC 2.7.1.26
   ATP + Riboflavin -> ADP + FMN + H+  (cytosol)
   Genes: Yersinia_enterocolitica_FORC_002__.RAST.CDS.661 and Yersinia_enterocolitica_FORC_002__.RAST.CDS.661
   KEGG R00549; MetaNetX MNXR103429

5. FMN Adenylyltransferase, EC 2.7.7.2
   ATP + FMN + H+ -> FAD + Diphosphate  (cytosol)
   Genes: Yersinia_enterocolitica_FORC_002__.RAST.CDS.661 and Yersinia_enterocolitica_FORC_002__.RAST.CDS.661
   Rhea 17240; KEGG R00161; MetaNetX MNXR95501

6. Ferroxidase, EC 1.16.3.1
   4 Fe2+ + 4 H+ + O2 -> 4 Fe3+ + 2 H2O  (cytosol)
   Genes: Yersinia_enterocolitica_FORC_002__.RAST.CDS.1372
   MetaNetX MNXR2250

7. GTP cyclohydrolase II, EC 3.5.4.25
   GTP + 3 H2O -> 2,5-Diamino-6-hydroxy-4-(5-phosphoribosylamino)-pyrimidine + Formate + 2 H+ + Diphosphate  (cytosol)
   Genes: Yersinia_enterocolitica_FORC_002__.RAST.CDS.2262
   MetaNetX MNXR2835

8. diaminohydroxyphosphoribosylaminopyrimidine deaminase, EC 3.5.4.26
   2,5-Diamino-6-hydroxy-4-(5-phosphoribosylamino)-pyrimidine + H2O + H+ -> 5-Amino-6-(5-phosphoribosylamino)uracil + Ammonium  (cytosol)
   Genes: Yersinia_enterocolitica_FORC_002__.RAST.CDS.1050 and Yersinia_enterocolitica_FORC_002__.RAST.CDS.1050
   MetaNetX MNXR82287

9. 5-amino-6-(5-phosphoribosylamino)uracil reductase, EC 1.1.1.193
   5-Amino-6-(5-phosphoribosylamino)uracil + H+ + NADPH -> 5-Amino-6-(5-phosphoribitylamino)uracil + NADP+  (cytosol)
   Genes: Yersinia_enterocolitica_FORC_002__.RAST.CDS.1050
   MetaNetX MNXR745

10. pyrimidine phosphatase, EC 3.1.3.-
   5-Amino-6-(5-phosphoribitylamino)uracil + H2O -> 4-(1-D-Ribitylamino)-5-aminouracil + phosphate  (cytosol)
   MetaNetX MNXR4352

11. GTP diphosphokinase, EC 2.7.6.5
   ATP + GTP -> AMP + Guanosine 3-diphosphate 5-triphosphate + H+  (cytosol)
   Genes: Yersinia_enterocolitica_FORC_002__.RAST.CDS.795 or Yersinia_enterocolitica_FORC_002__.RAST.CDS.43
   MetaNetX MNXR69192

12. 5-Nucleotidase (dTMP), EC 3.1.3.35, 3.1.3.5, 3.1.3.89
   H2O + NMN -> phosphate + N-Ribosylnicotinamide  (cytosol)
   Genes: Yersinia_enterocolitica_FORC_002__.RAST.CDS.1138 or Yersinia_enterocolitica_FORC_002__.RAST.CDS.1267
   MetaNetX MNXR15016

Subsystem: Vitamin B2 metabolism